Path2Models BMID000000142383: Fatty acid degradation
Organism: Halanaerobium praevalens (strain ATCC 33744 / DSM 2228 / GSL)
5 reactions and 8 genes.
The model assigns no subsystems; reactions are grouped by the KEGG pathway of their KEGG reaction, so a group may be only a fragment of its pathway. Arrows are two-way because the pipeline did not curate directions.

- CoA + 3-oxohexanoyl-CoA ⇌ acetyl-CoA(4-) + butanoyl-CoA in the intracellular. butanoyl-CoA:acetyl-CoA C-butanoyltransferase (EC 2.3.1.155, 2.3.1.16, 2.3.1.9), encoded by Hprae_0115 or Hprae_1552. KEGG R01177.
- CoA + acetoacetyl-CoA(4-) ⇌ 2 acetyl-CoA(4-) in the intracellular. Acetyl-CoA:acetyl-CoA C-acetyltransferase (EC 2.3.1.16, 2.3.1.9), encoded by Hprae_0115 or Hprae_1552. KEGG R00238.
- diphosphate(3-) + AMP + palmitoyl-CoA ⇌ palmitate + CoA + ATP in the intracellular. Palmitate:CoA ligase (AMP-forming) (EC 6.2.1.12, 6.2.1.3), encoded by Hprae_1440. KEGG R01280.
- H(+) + NADH(2-) + acetoacetyl-CoA(4-) ⇌ (S)-3-hydroxybutanoyl-CoA(4-) + NAD(+) in the intracellular. (S)-3-Hydroxybutanoyl-CoA:NAD+ oxidoreductase (EC 1.1.1.157, 1.1.1.211, 1.1.1.35), encoded by Hprae_0110 or Hprae_1550. KEGG R01975.
- H2O + crotonoyl-CoA(4-) ⇌ (S)-3-hydroxybutanoyl-CoA(4-) in the intracellular. (S)-3-Hydroxybutanoyl-CoA hydro-lyase (EC 4.2.1.-, 4.2.1.116, 4.2.1.17, 4.2.1.55), encoded by Hprae_0111 or Hprae_1549 or Hprae_1982. KEGG R03026.